L-arginine biosynthesis III (via N-acetyl-L-citrulline) in an organism or community that the file does not name
Subsystem of gapseq_com (YunliEricHsieh/IMIC), a genome-scale metabolic model of an organism or community that the file does not name. It holds 17 reactions and 22 genes.
The model file names no subsystems; reactions are grouped by the subsystem or pathway that their identifiers have in BiGG, VMH, KEGG or MetaCyc, so a group may be only a fragment of its pathway.

1. L-Glutamine amidohydrolase (MNXR100030_c8)
   L-Glutamine-c0 + H2O-c0 -> NH3-c0 + L-Glutamate-c0  (c 8)

2. R07641 (MNXR96486_c8)
   2 ATP-c0 + H2CO3-c0 + NH3-c0 -> 2 H+-c0 + Carbamoylphosphate-c0 + 2 ADP-c0 + Phosphate-c0  (c 8)
   Genes: HLX50_10105

3. N-acetyl-L-glutamate-5-semialdehyde:NADP+ 5-oxidoreductase (phosphrylating) (MNXR95530_c8_r)
   H+-c0 + n-acetylglutamyl-phosphate-c0 + NADPH-c0 -> 2-Acetamido-5-oxopentanoate-c0 + NADP-c0 + Phosphate-c0  (c 8)
   Genes: HLX50_07405

4. N-acetyl-L-glutamate-5-semialdehyde:NADP+ 5-oxidoreductase (phosphrylating) (MNXR95530_c8)
   2-Acetamido-5-oxopentanoate-c0 + NADP-c0 + Phosphate-c0 -> H+-c0 + n-acetylglutamyl-phosphate-c0 + NADPH-c0  (c 8)
   Genes: HLX50_09540 or HLX50_09810

5. ATP:N-acetyl-L-glutamate 5-phosphotransferase (MNXR95256_c8_r)
   n-acetylglutamyl-phosphate-c0 + ADP-c0 -> ATP-c0 + N-Acetyl-L-glutamate-c0  (c 8)
   Genes: HLX50_09540 or HLX50_09810

6. hydrogen-carbonate:L-glutamine amido-ligase (ADP-forming, carbamate-phosphorylating) (MNXR96485_c8)
   2 ATP-c0 + L-Glutamine-c0 + H2CO3-c0 + H2O-c0 -> 2 H+-c0 + Carbamoylphosphate-c0 + 2 ADP-c0 + L-Glutamate-c0 + Phosphate-c0  (c 8)
   Genes: HLX50_09775 or HLX50_11705 or HLX50_18945

7. acetyl-CoA:L-glutamate N-acetyltransferase (MNXR190531_c8)
   Acetyl-CoA-c0 + L-Glutamate-c0 -> H+-c0 + CoA-c0 + N-Acetyl-L-glutamate-c0  (c 8)
   Genes: HLX50_19475

8. ATP:N-acetyl-L-glutamate 5-phosphotransferase (MNXR95256_c8)
   ATP-c0 + N-Acetyl-L-glutamate-c0 -> n-acetylglutamyl-phosphate-c0 + ADP-c0  (c 8)
   Genes: HLX50_22310

9. N2-Acetyl-L-ornithine:2-oxoglutarate aminotransferase (MNXR95388_c8_r)
   2-Acetamido-5-oxopentanoate-c0 + L-Glutamate-c0 -> 2-Oxoglutarate-c0 + N-Acetylornithine-c0  (c 8)
   Genes: HLX50_05355 or HLX50_09770 or HLX50_09775 or HLX50_10420 or HLX50_18945 or HLX50_19225 or HLX50_23190

10. N2-Acetyl-L-ornithine:2-oxoglutarate aminotransferase (MNXR95388_c8)
   2-Oxoglutarate-c0 + N-Acetylornithine-c0 -> 2-Acetamido-5-oxopentanoate-c0 + L-Glutamate-c0  (c 8)
   Genes: HLX50_02140 or HLX50_04245 or HLX50_07185 or HLX50_08315 or HLX50_16200

11. N2-Acetyl-L-ornithine amidohydrolase (MNXR95377_c8)
   N-Acetylornithine-c0 + H2O-c0 -> Acetate-c0 + Ornithine-c0  (c 8)
   Genes: HLX50_09540 or HLX50_09810

12. N2-Acetyl-L-ornithine amidohydrolase (MNXR95377_c8_r)
   Acetate-c0 + Ornithine-c0 -> N-Acetylornithine-c0 + H2O-c0  (c 8)
   Genes: HLX50_09540 or HLX50_09810

13. N-acetyl-L-citrulline amidohydrolase (MNXR112547_c8)
   N-Acetyl-L-citrulline-c0 + H2O-c0 -> Acetate-c0 + Citrulline-c0  (c 8)
   Genes: HLX50_20120

14. N-acetyl-L-citrulline amidohydrolase (MNXR112547_c8_r)
   Acetate-c0 + Citrulline-c0 -> N-Acetyl-L-citrulline-c0 + H2O-c0  (c 8)

15. L-Citrulline:L-aspartate ligase (AMP-forming) (MNXR138060_c8)
   L-Aspartate-c0 + ATP-c0 + Citrulline-c0 -> 2 H+-c0 + PPi-c0 + L-Argininosuccinate-c0 + AMP-c0  (c 8)
   Genes: HLX50_10965

16. 2-(Nomega-L-arginino)succinate arginine-lyase (fumarate-forming) (MNXR138059_c8)
   L-Argininosuccinate-c0 -> Fumarate-c0 + L-Arginine-c0  (c 8)
   Genes: HLX50_01105

17. 2-(Nomega-L-arginino)succinate arginine-lyase (fumarate-forming) (MNXR138059_c8_r)
   Fumarate-c0 + L-Arginine-c0 -> L-Argininosuccinate-c0  (c 8)
   Genes: HLX50_05355 or HLX50_09775 or HLX50_10420 or HLX50_18945 or HLX50_19225

Genes: HLX50_19475, HLX50_09775, HLX50_11705, HLX50_18945, HLX50_09540, HLX50_09810, HLX50_01105, HLX50_10965, HLX50_02140, HLX50_04245, HLX50_07185, HLX50_08315, HLX50_16200, HLX50_22310, HLX50_10105, HLX50_20120, HLX50_05355, HLX50_10420, HLX50_19225, HLX50_09770, HLX50_23190, HLX50_07405